Psychrobacter_sp_S7_bc06_testmultiplegenomes (TheMEMOLab/SalmonMicrobialGenomeAtlas_SMGA): genome-scale metabolic model of an organism or community that the file does not name
File Psychrobacter_sp_S7_bc06_testmultiplegenomes.mat in the GitHub repository TheMEMOLab/SalmonMicrobialGenomeAtlas_SMGA.

The model has 1177 reactions, 1116 metabolites and 763 genes. Metabolites by compartment: cytosol 1025, extracellular space 91.
The model file names no subsystems; reactions are grouped by the subsystem or pathway that their identifiers have in BiGG, VMH, KEGG or MetaCyc, so a group may be only a fragment of its pathway.

Subsystems (reactions, genes):
- Reactions with no subsystem: 310, 212
- Transport: 111, 122
- Exchange/demand reaction: 87, 0
- Purine metabolism: 60, 47
- Pyrimidine metabolism: 37, 26
- Fatty acid biosynthesis: 33, 17
- Glycine, serine and threonine metabolism: 26, 27
- Arginine and proline metabolism: 23, 26
- Porphyrin and chlorophyll metabolism: 20, 16
- Phenylalanine, tyrosine and tryptophan biosynthesis: 19, 17
- Lipopolysaccharide biosynthesis: 18, 13
- Glycolysis / Gluconeogenesis: 17, 26
- Alanine, aspartate and glutamate metabolism: 17, 27
- Nicotinate and nicotinamide metabolism: 15, 19
- Cysteine and methionine metabolism: 15, 15
- Ubiquinone and other terpenoid-quinone biosynthesis: 15, 13
- Folate biosynthesis: 14, 12
- Histidine metabolism: 14, 18
- Fatty acid elongation: 14, 12
- Pantothenate and CoA biosynthesis: 12, 7
- Pyruvate metabolism: 12, 16
- Fatty Acid Degradation: 12, 17
- Lysine biosynthesis: 12, 10
- Citrate cycle (TCA cycle): 11, 11
- Valine, leucine and isoleucine degradation: 11, 16
- Valine, leucine and isoleucine biosynthesis: 11, 9
- Terpenoid backbone biosynthesis: 10, 6
- Amino sugar and nucleotide sugar metabolism: 9, 8
- Riboflavin metabolism: 9, 6
- Propanoate metabolism: 9, 11
- Thiamine metabolism: 9, 6
- Vitamin B6 metabolism: 8, 6
- One carbon pool by folate: 8, 6
- biotin biosynthesis I: 8, 7
- Glyoxylate and dicarboxylate metabolism: 7, 11
- Pentose phosphate pathway: 7, 6
- Peptidoglycan biosynthesis: 7, 5
- Exchange and demand reactions: 6, 0
- Glutathione metabolism: 6, 9
- Methane metabolism: 6, 5
- Phenylalanine metabolism: 5, 13
- Glycerophospholipid metabolism: 5, 3
- Biotin metabolism: 5, 4
- Streptomycin biosynthesis: 5, 1
- molybdenum cofactor biosynthesis: 5, 5
- superpathway of chorismate metabolism: 4, 3
- beta-Alanine metabolism: 4, 7
- Nitrogen metabolism: 3, 3
- D-Glutamine and D-glutamate metabolism: 3, 3
- Synthesis and degradation of ketone bodies: 3, 4
- Lysine degradation: 3, 2
- Glycerolipid metabolism: 3, 8
- Benzoate degradation: 3, 4
- Taurine and hypotaurine metabolism: 2, 2
- Pentose and glucuronate interconversions: 2, 3
- D-Alanine metabolism: 2, 2
- Carbon fixation pathways in prokaryotes: 2, 3
- Sulfur metabolism: 2, 3
- Carbon fixation in photosynthetic organisms: 2, 3
- Inositol phosphate metabolism: 2, 1
- Butanoate metabolism: 2, 9
- Tyrosine metabolism: 2, 3
- Fructose and mannose metabolism: 2, 3
- adenosylcobalamin biosynthesis II (aerobic): 2, 1
- long-chain fatty acid activation: 2, 6
- Lipoic acid metabolism: 2, 1
- glycerol-3-phosphate to cytochrome bo oxidase electron transfer: 2, 1
- Lipid A-core biosynthesis (E. coli K-12): 2, 0
- aerobic respiration I (cytochrome c): 2, 7
- bis(guanylyl molybdenum cofactor) biosynthesis: 2, 1
- (aminomethyl)phosphonate degradation: 1, 1
- iron reduction and absorption: 1, 0
- pyruvate fermentation to acetate and lactate I: 1, 3
- pyruvate fermentation to ethanol II: 1, 1
- superoxide radicals degradation: 1, 2
- Galactose metabolism: 1, 1
- beta-alanine biosynthesis II: 1, 1
- superpathway of (Kdo)2-lipid A biosynthesis: 1, 1
- L-lysine biosynthesis I: 1, 1
- L-valine degradation I: 1, 1
- phenylmercury acetate degradation: 1, 1
- Aminobenzoate degradation: 1, 1
- Biosynthesis of siderophore group nonribosomal peptides: 1, 3
- aminopropanol phosphate biosynthesis II: 1, 1
- Cyanoamino acid metabolism: 1, 1
- Tryptophan metabolism: 1, 0
- rubber biosynthesis: 1, 1
- formaldehyde oxidation II (glutathione-dependent): 1, 1
- Geraniol degradation: 1, 1
- 9-decynoate biosynthesis: 1, 1
- ATP biosynthesis: 1, 9
- superpathway of histidine, purine, and pyrimidine biosynthesis: 1, 1
- sporopollenin precursors biosynthesis: 1, 1
- Biosynthesis of unsaturated fatty acids: 1, 1
- superpathway of methylglyoxal degradation: 1, 2
- superpathway of phospholipid biosynthesis I (bacteria): 1, 1
- base-degraded thiamine salvage: 1, 1
- thiamine diphosphate biosynthesis I (E. coli): 1, 1
- lipoate biosynthesis and incorporation III (Bacillus): 1, 1
- L-lysine degradation VII: 1, 0
- guanylyl molybdenum cofactor biosynthesis: 1, 1
- cytidylyl molybdenum cofactor biosynthesis: 1, 1
- thiazole biosynthesis II (aerobic bacteria): 1, 1
- biotin biosynthesis II: 1, 1
- arsenic detoxification (yeast): 1, 1
- methylerythritol phosphate pathway I: 1, 1
- methanogenesis from H2 and CO2: 1, 1

Biomass reaction GramNegativeBiomass auto biomass: 40.1102 ATP + 35.5403 H2O + 0.00280616 Thiamine diphosphate + 0.00280616 Riboflavin + 0.00280616 Fe2+ + 0.00280616 Iron (Fe3+) + 0.00280616 Nicotinamide adenine dinucleotide + 0.00280616 Nicotinamide adenine dinucleotide phosphate + 0.219088 L-Glutamate + 0.219088 L-Glutamine + 0.00280616 Reduced glutathione + 0.00280616 Coenzyme A + 0.0908319 UTP + 0.00280616 FMN + 0.00280616 Flavin adenine dinucleotide oxidized + 0.00280616 Pyridoxal 5'-phosphate + 0.127801 L-Methionine + 0.00280616 S-Adenosyl-L-methionine + 0.179456 L-Serine + 0.427934 L-Alanine + 0.00280616 Protoheme + 0.135407 GTP + 0.200831 L-Aspartate + 0.50987 Glycine + 0.00280616 UDP-N-acetyl-D-glucosamine + 0.285438 L-Lysine + 0.200831 L-Asparagine + 0.0841036 CTP + 0.00280616 Sulfate + 0.00280616 Putrescine + 0.184355 L-Proline + 0.0472019 L-Tryptophan + 0.154519 L-Phenylalanine + 0.120677 L-Tyrosine + 0.0761465 L-Cysteine + 0.00280616 5,6,7,8-Tetrahydrofolate + 0.00280616 10-Formyltetrahydrofolate + 0.00280616 5-Methyltetrahydrofolate + 0.211073 L-Threonine + 0.00280616 Biotin + 0.246697 L-Arginine + 0.375389 L-Leucine + 0.0182649 DATP + 0.0792636 L-Histidine + 0.352233 L-Valine + 0.00280616 Adenosylcobalamin + 0.0137788 DGTP + 0.0182649 DTTP + 0.241799 L-Isoleucine + 0.0137788 DCTP + 0.00280616 Siroheme + 0.0250106 Undecaprenyl diphosphate + 0.00280616 Zinc + 0.00280616 Spermidine + 0.00280616 Potassium + 0.00280616 ACP + 0.00280616 Calcium + 0.00280616 Copper + 0.00280616 Magnesium + 0.00280616 Manganese + 0.00280616 Chloride + 0.00280616 Co2+ + 0.00280616 Ubiquinone-8 + 0.00280616 Menaquinone 8 + 0.00280616 2-Demethylmenaquinone 8 + 0.0250106 Core oligosaccharide lipid A + 0.0311453 Phosphatidylglycerol (dioctadecanoyl, n-C18:0) + 0.0311453 Phosphatidylethanolamine (dioctadecanoyl, n-C18:0) + 0.0250106 PGP + 0.0311453 Cardiolipin (tetraoctadecanoyl, n-C18:0) + proteinsynth + dnarep + rnatrans => 40 H+ + 40 ADP + 39.9972 Phosphate + Biomass: total + 0.484605 Diphosphate + 0.00280616 5,6-Dimethylbenzimidazole + 0.00280616 Cobinamide + 0.00280616 Apoprotein + 0.0250106 PGPm1